AGORA2 Cutibacterium acnes HL037PA1: Pentose and glucuronate interconversions
Organism: Cutibacterium acnes HL037PA1
17 reactions and 26 genes.

1. L-arabinose isomerase, EC 5.3.1.4
   L-arabinose <-> L-Ribulose  (cytosol)
   Genes: HMPREF9620_RS05545 or HMPREF9620_RS07335 or HMPREF9620_RS09405

2. GDP-L-galactose phosphorylase
   phosphate + GDP-L-galactose <-> D-galactopyranose 1-phosphate + GDP + H+  (cytosol)
   Genes: WP_002517349.1

3. L-Galactono-1,4-lactone:oxygen 3-oxidoreductase
   L-Galactono-1,4-lactone + O2 <-> L-ascorbate + Hydrogen peroxide + H+  (cytosol)
   Genes: WP_002523018.1 or WP_002547745.1

4. D-Galactono-1,4-lactone hydroxyacylhydrolase
   gamma-D-Galactonolactone + H2O <-> D-Galactonate + H+  (cytosol)
   Genes: WP_002544206.1 or WP_002524074.1

5. ATP:D-galacturonate 1-phosphotransferase
   ATP + D-Galacturonate <-> ADP + D-Galacturonate 1-phosphate  (cytosol)
   Genes: WP_002515978.1

6. glucuronate isomerase (D-glucuronate), EC 5.3.1.12
   D-glucuronate <-> D-Fructuronate  (cytosol)
   Genes: HMPREF9620_RS07180 or WP_002544305.1

7. Mannonate oxidoreductase, EC 1.1.1.57
   D-Mannonate + NAD+ <-> D-Fructuronate + H+ + NADH  (cytosol)
   Genes: HMPREF9620_RS07175

8. glucuronate isomerase (D-galacturonate), EC 5.3.1.12
   D-Galacturonate <-> D-Tagaturonate  (cytosol)
   Genes: HMPREF9620_RS07180 or WP_002544305.1

9. D-mannonate hydrolyase, EC 4.2.1.8
   D-Mannonate -> 2-Dehydro-3-deoxy-D-gluconate + H2O  (cytosol)
   Genes: WP_002544306.1 or HMPREF9620_RS07170

10. 2-dehydro-3-deoxygluconokinase, EC 2.7.1.178, 2.7.1.45
   2-Dehydro-3-deoxy-D-gluconate + ATP -> 2-Dehydro-3-deoxy-D-gluconate 6-phosphate + ADP + H+  (cytosol)
   Genes: HMPREF9620_RS09055

11. L-ribulose-5-phosphate 3-epimerase, EC 5.1.3.22, 5.-.-.-
   L-Ribulose 5-phosphate <-> L-Xylulose 5-phosphate  (cytosol)
   Genes: 765122.3.2174_38.peg

12. L-ribulose-phosphate 4-epimerase, EC 5.1.3.4
   L-Ribulose 5-phosphate <-> D-xylulose 5-phosphate(2-)  (cytosol)
   Genes: HMPREF9620_RS02525 or WP_002517932.1 or HMPREF9620_RS07160 or WP_002515754.1

13. UDP galactose:undecaprenyl-phosphate galactose phosphotransferase
   Undecaprenyl phosphate + UDP-D-galactose(2-) <-> alpha-D-Galactosyl-diphosphoundecaprenol + UMP  (cytosol)
   Genes: HMPREF9620_RS08950

14. UDP-glucose 4,6-hydro-lyase (UDP-4-dehydro-6-deoxy-D-glucose-forming)
   UDPglucose <-> H2O + UDP-4-dehydro-6-deoxy-D-glucose  (cytosol)
   Genes: HMPREF9620_RS07170 or WP_002544306.1

15. UDPglucoseNAD+ oxidoreductase, EC 1.1.1.22
   H2O + 2 NAD+ + UDPglucose <-> 3 H+ + 2 NADH + UDP-D-glucuronate  (cytosol)
   Genes: WP_002515177.1 or HMPREF9620_RS03845

16. UDPglucuronate 4-epimerase
   UDP-D-glucuronate <-> UDPgalacturonate  (cytosol)
   Genes: WP_002513611.1

17. xylose isomerase, EC 5.3.1.5
   aldehydo-D-xylose <-> D-xylulose  (cytosol)
   Genes: WP_002524466.1 or HMPREF9620_RS05810